Valine, leucine and isoleucine degradation in Eubacterium sulci ATCC 35585
Subsystem of KBase model GCF_001189495.1, a genome-scale metabolic model of Eubacterium sulci ATCC 35585. It holds 7 reactions and 1 gene.
The model file names no subsystems; reactions are grouped by the subsystem or pathway that their identifiers have in BiGG, VMH, KEGG or MetaCyc, so a group may be only a fragment of its pathway.

1. acetyl-CoA:propanoyl-CoA 2-C-acetyltransferase (rxn00676_c0), EC 2.3.1.16, 2.3.1.9
   Acetyl-CoA + Propionyl-CoA ⇌ CoA + 2-Methylacetoacetyl-CoA  (cytosol)
   Genes: ADJ67_RS07405

2. (2S,3S)-3-hydroxy-2-methylbutanoyl-CoA:NAD+ oxidoreductase (rxn02933_c0), EC 1.1.1.178, 1.1.1.35
   NADH + H+ + 2-Methylacetoacetyl-CoA → NAD + 2-methyl-3-hydroxy-butyryl-CoA  (cytosol)

3. (2S,3S)-3-Hydroxy-2-methylbutanoyl-CoA hydro-liase (rxn02934_c0), EC 4.2.1.17
   2-methyl-3-hydroxy-butyryl-CoA → H2O + Tiglyl-CoA  (cytosol)

4. L-Valine:NAD+ oxidoreductase(deaminating) (rxn01045_c0), EC 1.4.1.-, 1.4.1.23, 1.4.1.9
   NADH + NH3 + H+ + 3-Methyl-2-oxobutanoate → H2O + NAD + L-Valine  (cytosol)

5. (S)-3-Hydroxy-3-methylglutaryl-CoA hydro-lyase (trans-3-methylglutaconyl-CoA-forming) (rxn01504_c0), EC 4.2.1.18
   HMG-CoA → H2O + 3-Methylglutaconyl-CoA  (cytosol)

6. 3-Methylcrotonoyl-CoA:carbon-dioxide ligase (ADP-forming) (rxn02889_c0), EC 6.4.1.4
   ADP + Phosphate + H+ + 3-Methylglutaconyl-CoA → ATP + H2CO3 + Dimethylacryloyl-CoA  (cytosol)

7. L-leucine:NAD+ oxidoreductase(deaminating) (rxn00804_c0), EC 1.4.1.9
   NADH + NH3 + H+ + 4MOP → H2O + NAD + L-Leucine  (cytosol)